One subsystem of 93061.132 (emmamglass/PATHGENN), a genome-scale metabolic model of Staphylococcus aureus subsp. aureus NCTC 8325: 21 reactions and 28 genes.
The model file names no subsystems; reactions are grouped by the subsystem or pathway that their identifiers have in BiGG, VMH, KEGG or MetaCyc, so a group may be only a fragment of its pathway.
The model names genes by KEGG entries, such as sam:MW0704. These are probably homologs, not this organism's own genes.

1. ATP:(R)-glycerate 2-phosphotransferase, EC 2.7.1.-, 2.7.1.165, 2.7.1.31
   Glycerate + ATP <=> ADP + H+ + 2-Phospho-D-glycerate  (cytosol)
   Genes: sam:MW0704 or caer:CSV91_07250 or sau:SA2220

2. Ribokinase, EC 2.7.1.15
   D-Ribose + ATP <=> ADP + H+ + ribose-5-phosphate  (cytosol)
   Genes: mbj:KQ51_01759 or sac:SACOL0253

3. 5-phosphoribose pyrophosphorylase, EC 2.7.6.1
   ATP + ribose-5-phosphate <=> AMP + H+ + PRPP  (cytosol)
   Genes: sau:SA0458

4. 5-phosphoribose isomerase, EC 5.3.1.6
   ribose-5-phosphate <=> D-Ribulose5-phosphate  (cytosol)
   Genes: tmt:Tmath_0186 or sau:SA2127 or pcay:FRD00_24375

5. Phosphogluconate Dehydrogenase (Decarboxylating), EC 1.1.1.351, 1.1.1.44
   6-Phospho-D-gluconate + NADP <=> NADPH + CO2 + D-Ribulose5-phosphate  (cytosol)
   Genes: sau:SA1342 or snu:SPNA45_01674 or mkr:MKOR_00050

6. Erythrose-4-Phosphate Epimerase, EC 5.1.3.1
   D-Ribulose5-phosphate <=> D-Xylulose5-phosphate  (cytosol)
   Genes: sau:SA1065

7. Transketolase, EC 2.2.1.1
   D-Xylulose5-phosphate + alpha-D-Ribose 5-phosphate <=> Glyceraldehyde3-phosphate + Sedoheptulose7-phosphate  (cytosol)
   Genes: apv:Apar_0129 or sau:SA1177

8. 2-Deoxy-D-Ribose-5-Phosphate Acetaldehyde-Lyase (D-Glyceraldehyde-3-Phosphate-Forming), EC 4.1.2.4
   deoxyribose-5-phosphate <=> Acetaldehyde + Glyceraldehyde3-phosphate  (cytosol)
   Genes: sau:SA0133 or sac:SACOL2129

9. Transaldolase, EC 2.2.1.2
   Sedoheptulose7-phosphate + Glyceraldehyde3-phosphate <=> D-Erythrose4-phosphate + D-fructose-6-phosphate  (cytosol)
   Genes: sah:SaurJH1_1868

10. D-Fructose 6-phosphate:D-glyceraldehyde-3-phosphate glycolaldehyde transferase, EC 2.2.1.1
   D-Xylulose5-phosphate + D-Erythrose4-phosphate <=> Glyceraldehyde3-phosphate + 6-O-phosphonato-beta-D-fructofuranose  (cytosol)
   Genes: apv:Apar_0129 or sau:SA1177

11. D-Arabino-Hex-3-Ulose-6-Phosphate Isomerase, EC 5.3.1.27
   D-arabino-6-Phospho-hex-3-ulose <=> 6-O-phosphonato-beta-D-fructofuranose  (cytosol)
   Genes: sau:SA0529

12. D-Arabino-Hex-3-Ulose-6-Phosphate Formaldehyde-Lyase (D-Ribulose-5-Phosphate-Forming), EC 4.1.2.43
   Formaldehyde + D-Ribulose5-phosphate <=> D-arabino-6-Phospho-hex-3-ulose  (cytosol)
   Genes: sau:SA0528

13. Phosphoglucomutase, EC 5.4.2.2, 5.4.2.7
   Ribose 1-phosphate <=> alpha-D-Ribose 5-phosphate  (cytosol)
   Genes: sau:SA0134 or sac:SACOL2501 or salx:SALLE_v1c03860

14. 2-Deoxy-D-ribose 1-phosphate 1,5-phosphomutase, EC 5.4.2.7
   deoxyribose-1-phosphate <=> deoxyribose-5-phosphate  (cytosol)
   Genes: sau:SA0134

15. Deoxyribokinase, EC 2.7.1.15
   ADP + H+ + deoxyribose-5-phosphate <=> Thyminose + ATP  (cytosol)
   Genes: mbj:KQ51_01759 or sac:SACOL0253

16. 6-phosphoglucose dehydrogenase, EC 1.1.1.49
   NADP + beta-D-Glucose 6-phosphate <=> NADPH + H+ + 6-phospho-D-glucono-1-5-lactone  (cytosol)
   Genes: sau:SA1336

17. 6-Phosphogluconolactonase, EC 3.1.1.31
   6-phospho-D-glucono-1-5-lactone + H2O <=> H+ + 6-Phospho-D-gluconate  (cytosol)
   Genes: sam:MW1862

18. Gluconokinase, EC 2.7.1.12
   GLCN + ATP <=> ADP + H+ + 6-Phospho-D-gluconate  (cytosol)
   Genes: sac:SACOL2515

19. beta-D-Glucose:NADP+ 1-oxoreductase, EC 1.1.1.119, 1.1.1.47
   NADP + beta-D-Glucose <=> Gluconolactone + NADPH + H+  (cytosol)
   Genes: fpsz:AMR72_17290

20. beta-D-Glucose:NAD+ 1-oxoreductase, EC 1.1.1.118, 1.1.1.47
   NAD + beta-D-Glucose <=> NADH + H+ + Gluconolactone  (cytosol)
   Genes: fpsz:AMR72_17290

21. D-Glucono-1,5-lactone lactonohydrolase, EC 3.1.1.17
   H2O + Gluconolactone <=> GLCN + H+  (cytosol)
   Genes: lyg:C1N55_02070

Genes: sau:SA0133, sac:SACOL2129, sau:SA1342, snu:SPNA45_01674, mkr:MKOR_00050, sam:MW0704, caer:CSV91_07250, sau:SA2220, sau:SA0458, sah:SaurJH1_1868, sac:SACOL2515, tmt:Tmath_0186, sau:SA2127, pcay:FRD00_24375, mbj:KQ51_01759, sac:SACOL0253, sau:SA0134, sac:SACOL2501, salx:SALLE_v1c03860, sam:MW1862, sau:SA1336, apv:Apar_0129, sau:SA1177, sau:SA1065, fpsz:AMR72_17290, sau:SA0528, sau:SA0529, lyg:C1N55_02070

Subsystem: Pentose phosphate pathway